AGORA2 Escherichia coli 97 0007: Glycerophospholipid metabolism (part 1 of 2)
Organism: Escherichia coli 97 0007
204 reactions and 76 genes.

- 2-Acyl-1-(1-Alkenyl)-Sn-Glycero-3-Phosphate + H2O <=> 1-Alkenyl-2-acylglycerol + 2 H+ + phosphate in the cytosol. 2-Acyl-1-(1-alkenyl)-sn-glycero-3-phosphate hydrolase, encoded by WP_001302045.1.
- 1-Alkenyl-2-acylglycerol + CDPcholine <=> Choline plasmalogen + CMP + H+ in the cytosol. CDPcholine:1-alkenyl-2-acylglycerol cholinephosphotransferase, encoded by WP_001295633.1.
- 1-alkyl-sn-glycerol 3-phosphate(1-) + Acetyl-CoA + H+ <=> 2-Acetyl-1-alkyl-sn-glycero-3-phosphate + CoA in the cytosol. Acetyl-CoA:1-alkyl-sn-glycero-3-phosphate 2-O-acetyltransferase, encoded by WP_000989419.1 or BD66_RS13825.
- 14-methyl-hexa-decanoyl-ACP + CoA <=> acyl carrier protein + fa12coa,Anteiso-C17:0 CoA Anteisoheptadecanoyl-CoA in the cytosol. 14-methyl-hexa-decanoyl-ACP[acyl-carrier-protein] transferase (EC 2.3.1.180), encoded by BD66_RS16760 or BD66_RS27585 or BD66_RS17570.
- 2-methylbutanoyl-CoA(4-) + acyl carrier protein <=> 2-methylbutanoyl-ACP,2-methylbutyryl-ACP + CoA in the cytosol. 2-methylbutanoyl-CoA[acyl-carrier-protein] transferase (EC 2.3.1.180), encoded by BD66_RS17570 or BD66_RS27585 or BD66_RS16760.
- 12-methyl-tetra-decanoyl-ACP + CoA <=> acyl carrier protein + fa4coa,Anteiso-C15:0 CoA Anteisopentadecanoyl-CoA in the cytosol. 12-methyl-tetra-decanoyl-ACP[acyl-carrier-protein] transferase (EC 2.3.1.180), encoded by BD66_RS17570 or BD66_RS27585 or BD66_RS16760.
- acyl carrier protein + isobutyryl-CoA(4-) <=> 2-methylpropionyl-ACP,isobutyryl-ACP + CoA in the cytosol. 2-methylpropionyl-CoA[acyl-carrier-protein] transferase (EC 2.3.1.180), encoded by BD66_RS16760 or BD66_RS27585 or BD66_RS17570.
- 14-methyl-pentadecanoyl-ACP + CoA <=> acyl carrier protein + fa6coa,Iso-C16:0 CoA Isohexadecanoyl-CoA in the cytosol. 14-methyl-pentadecanoyl-ACP[acyl-carrier-protein] transferase (EC 2.3.1.180), encoded by BD66_RS17570 or BD66_RS16760 or BD66_RS27585.
- 15-methyl-hexa-decanoyl-ACP + CoA <=> acyl carrier protein + fa11coa, Iso-C17:0 CoA Isoheptadecanoyl-CoA in the cytosol. 15-methyl-hexa-decanoyl-ACP[acyl-carrier-protein] transferase (EC 2.3.1.180), encoded by BD66_RS27585 or BD66_RS16760 or BD66_RS17570.
- 13-methyl-tetra-decanoyl-ACP + CoA <=> acyl carrier protein + fa3coa,Iso-C15:0 CoA Isopentadecanoyl-CoA in the cytosol. 13-methyl-tetra-decanoyl-ACP[acyl-carrier-protein] transferase (EC 2.3.1.180), encoded by BD66_RS16760 or BD66_RS27585 or BD66_RS17570.
- 12-methyl-tridecanoyl-ACP + CoA <=> acyl carrier protein + fa1coa,Iso-C14:0 CoA Isotetradecanoyl-CoA in the cytosol. 12-methyl-tridecanoyl-ACP[acyl-carrier-protein] transferase (EC 2.3.1.180), encoded by BD66_RS16760 or BD66_RS27585 or BD66_RS17570.
- acyl carrier protein + Isovaleryl-CoA <=> 3-methylbutanoyl-ACP,isovaleryl-ACP + CoA in the cytosol. 3-methylbutanoyl-CoA[acyl-carrier-protein] transferase (EC 2.3.1.180), encoded by BD66_RS27585 or BD66_RS16760 or BD66_RS17570.
- CoA + Palmitoyl-ACP (n-C16:0ACP) <=> acyl carrier protein + Palmitoyl-CoA (n-C16:0CoA) in the cytosol. hexadecanoyl-ACP[acyl-carrier-protein] transferase (EC 2.3.1.180), encoded by BD66_RS16760 or BD66_RS27585 or BD66_RS17570.
- CoA + Octadecanoyl-ACP (n-C18:0ACP) <=> acyl carrier protein + Stearoyl-CoA (n-C18:0CoA) in the cytosol. stearyl-ACP[acyl-carrier-protein] transferase (EC 2.3.1.180), encoded by BD66_RS27585 or BD66_RS16760 or BD66_RS17570.
- CoA + Myristoyl-ACP (n-C14:0ACP) <=> acyl carrier protein + Tetradecanoyl-CoA (n-C14:0CoA) in the cytosol. tetradecanoyl-ACP[acyl-carrier-protein] transferase (EC 2.3.1.180), encoded by BD66_RS17570 or BD66_RS16760 or BD66_RS27585.
- 1-tetradecanoyl-sn-glycerol 3-phosphate + Tetradecanoyl-CoA (n-C14:0CoA) => CoA + 1,2-ditetradecanoyl-sn-glycerol 3-phosphate in the cytosol. myristoyl-1-acylglycerol-3-phosphate O-acyltransferase (EC 2.3.1.51), encoded by BD66_RS07460 or WP_001302735.1 or WP_000965712.1.
- CTP + H+ + 1,2-ditetradecanoyl-sn-glycerol 3-phosphate => CDP-1,2-ditetradecanoylglycerol + Diphosphate in the cytosol. CDP-diacylglycerol synthetase (n-C14:0) (EC 2.7.7.41), encoded by WP_000890958.1 or BD66_RS15180 or WP_000922446.1 or BD66_RS22030.
- CDP-1,2-ditetradecanoylglycerol + H2O => CMP + 2 H+ + 1,2-ditetradecanoyl-sn-glycerol 3-phosphate in the cytosol. CDP-Diacylglycerol pyrophostatase (n-C14:0) (EC 3.6.1.26), encoded by WP_000708998.1 or BD66_RS02645.
- CDP-1,2-ditetradecanoylglycerol + Glycerol 3-phosphate => CMP + H+ + Phosphatidylglycerophosphate (ditetradecanoyl, n-C14:0) in the cytosol. Phosphatidylglycerol synthase (n-C14:0) (EC 2.7.8.5), encoded by BD66_RS15185 or BD66_RS12890 or WP_001160187.1.
- H2O + Phosphatidylglycerophosphate (ditetradecanoyl, n-C14:0) => Phosphatidylglycerol (ditetradecanoyl, n-C14:0) + phosphate in the cytosol. phosphatidylglycerol phosphate phosphatase (n-C14:0) (EC 3.1.3.27), encoded by (BD66_RS20725 or WP_000154043.1) or (BD66_RS15650 or WP_001256538.1).
- 2 Phosphatidylglycerol (ditetradecanoyl, n-C14:0) <=> cardiolipin (tetratetradecanoyl, n-C14:0) + Glycerol in the cytosol. myristoyl-cardiolipin synthase (EC 2.7.8.-), encoded by BD66_RS18970 or BD66_RS15930.
- 2 Phosphatidylglycerol (dihexadecanoyl, n-C16:0) <=> cardiolipin (tetrahexadecanoyl, n-C16:0) + Glycerol in the cytosol. palmitoyl-cardiolipin synthase (EC 2.7.8.-), encoded by BD66_RS15930 or BD66_RS18970.
- 2 Phosphatidylglycerol (dioctadecanoyl, n-C18:0) <=> cardiolipin (tetraoctadecanoyl, n-C18:0) + Glycerol in the cytosol. stearoyl-cardiolipin synthase (EC 2.7.8.-), encoded by BD66_RS18970 or BD66_RS15930.
- 2 Phosphatidylglycerol (12-methyl-tetradecanoyl, anteiso-C15) <=> cardiolipin (12-methyl-tetradecanoyl, anteiso-C15) + Glycerol in the cytosol. anteisopentadecanoyl-cardiolipin synthase (EC 2.7.8.-), encoded by BD66_RS18970 or BD66_RS15930.
- 2 Phosphatidylglycerol (14-methyl-hexadecanoyl, anteiso-C17) <=> cardiolipin (14-methyl-hexadecanoyl, anteiso-C17) + Glycerol in the cytosol. anteisoheptadecanoyl-cardiolipin synthase (EC 2.7.8.-), encoded by BD66_RS18970 or BD66_RS15930.
- 2 Phosphatidylglycerol (12-methyltridecanoyl, iso-C14) <=> cardiolipin (12-methyl-tridecanoyl, iso-C14) + Glycerol in the cytosol. isotetradecanoyl-cardiolipin synthase (EC 2.7.8.-), encoded by BD66_RS15930 or BD66_RS18970.
- 2 Phosphatidylglycerol (13-methyltetradecanoyl, iso-C15) <=> cardiolipin (13-methyl-tetradecanoyl, iso-C15) + Glycerol in the cytosol. isopentadecanoyl-cardiolipin synthase (EC 2.7.8.-), encoded by BD66_RS18970 or BD66_RS15930.
- 2 Phosphatidylglycerol (14-methylpentadecanoyl, iso-C16) <=> cardiolipin (14-methyl-pentadecanoyl, iso-C16) + Glycerol in the cytosol. isohexadecanoyl-cardiolipin synthase (EC 2.7.8.-), encoded by BD66_RS15930 or BD66_RS18970.
- 2 Phosphatidylglycerol (15-methyl-hexadecanoyl, iso-C17) <=> cardiolipin (15-methyl-hexadecanoyl, iso-C17) + Glycerol in the cytosol. isoheptadecanoyl-cardiolipin synthase (EC 2.7.8.-), encoded by BD66_RS18970 or BD66_RS15930.
- Glycerol + NAD+ => glycerone + H+ + NADH in the cytosol. Glycerol dehydrogenase (EC 1.1.1.6), encoded by (WP_000374012.1 or BD66_RS02500 or BD66_RS19985) or (BD66_RS19985 or BD66_RS02500 or WP_000374012.1).
- ATP + Glycerol => ADP + Glycerol 3-phosphate + H+ in the cytosol. Glycerol Kinase (EC 2.7.1.30), encoded by BD66_RS02610 or WP_000136788.1.
- Dodecanoyl-ACP (n-C12:0ACP) + Glycerol 3-phosphate => 1-acyl-sn-glycerol 3-phosphate(2-) + acyl carrier protein in the cytosol. glycerol-3-phosphate acyltransferase (C12:0) (EC 2.3.1.15), encoded by (BD66_RS02035 or WP_001272796.1 or BD66_RS02040) or (BD66_RS16770 and BD66_RS07270).
- 1-acyl-sn-glycerol 3-phosphate(2-) + Dodecanoyl-ACP (n-C12:0ACP) => acyl carrier protein + 1,2-didodecanoyl-sn-glycerol 3-phosphate in the cytosol. 1-tetradecanoyl-sn-glycerol 3-phosphate O-acyltransferase (n-C12:0) (EC 2.3.1.51), encoded by WP_000965712.1 or BD66_RS07460 or WP_001302735.1.
- CTP + H+ + 1,2-didodecanoyl-sn-glycerol 3-phosphate => CDP-1,2-didodecanoylglycerol + Diphosphate in the cytosol. CDP-diacylglycerol synthetase (n-C12:0) (EC 2.7.7.41), encoded by WP_000890958.1 or WP_000922446.1 or BD66_RS22030 or BD66_RS15180.
- CDP-1,2-didodecanoylglycerol + H2O => CMP + 2 H+ + 1,2-didodecanoyl-sn-glycerol 3-phosphate in the cytosol. CDP-Diacylglycerol pyrophostatase (n-C12:0) (EC 3.6.1.26), encoded by BD66_RS02645 or WP_000708998.1.
- CDP-1,2-didodecanoylglycerol + Glycerol 3-phosphate => CMP + H+ + Phosphatidylglycerophosphate (didodecanoyl, n-C12:0) in the cytosol. Phosphatidylglycerol synthase (n-C12:0) (EC 2.7.8.5), encoded by BD66_RS15185 or WP_001160187.1 or BD66_RS12890.
- H2O + Phosphatidylglycerophosphate (didodecanoyl, n-C12:0) => Phosphatidylglycerol (didodecanoyl, n-C12:0) + phosphate in the cytosol. phosphatidylglycerol phosphate phosphatase (n-C14:0) (EC 3.1.3.27), encoded by (WP_000154043.1 or BD66_RS20725) or (BD66_RS15650 or WP_001256538.1).
- CDP-1,2-didodecanoylglycerol + L-serine => CMP + H+ + phosphatidylserine (didodecanoyl, n-C12:0) in the cytosol. Phosphatidylserine syntase (n-C12:0) (EC 2.7.8.8), encoded by BD66_RS09510.
- H+ + phosphatidylserine (didodecanoyl, n-C12:0) => CO2 + phosphatidylethanolamine (didodecanoyl, n-C12:0) in the cytosol. Phosphatidylserine decarboxylase (n-C12:0) (EC 4.1.1.65), encoded by BD66_RS01370.
- 1-acyl-sn-glycerol 3-phosphate(2-) + H2O => laurate + Glycerol 3-phosphate + H+ in the cytosol. Lysophospholipase L1 (2-acylglycerophosphotidate, n-C12:0) (EC 3.1.1.5), encoded by WP_000487652.1 or BD66_RS03090.
- Glycerol 3-phosphate + Myristoyl-ACP (n-C14:0ACP) => 1-tetradecanoyl-sn-glycerol 3-phosphate + acyl carrier protein in the cytosol. glycerol-3-phosphate acyltransferase (C14:0) (EC 2.3.1.15), encoded by (BD66_RS02040 or WP_001272796.1 or BD66_RS02035) or (BD66_RS16770 and BD66_RS07270).
- 1-tetradecanoyl-sn-glycerol 3-phosphate + Myristoyl-ACP (n-C14:0ACP) => acyl carrier protein + 1,2-ditetradecanoyl-sn-glycerol 3-phosphate in the cytosol. 1-tetradecanoyl-sn-glycerol 3-phosphate O-acyltransferase (n-C14:0) (EC 2.3.1.51), encoded by WP_000965712.1 or WP_001302735.1 or BD66_RS07460.
- 1-tetradecanoyl-sn-glycerol 3-phosphate + H2O => Glycerol 3-phosphate + H+ + tetradecanoate (n-C14:0) in the cytosol. Lysophospholipase L1 (2-acylglycerophosphotidate, n-C14:0) (EC 3.1.1.5), encoded by WP_000487652.1 or BD66_RS03090.
- Glycerol 3-phosphate + cis-tetradec-7-enoyl-[acyl-carrier protein] (n-C14:1) => 1-tetradec-7-enoyl-sn-glycerol 3-phosphate + acyl carrier protein in the cytosol. glycerol-3-phosphate acyltransferase (C14:1) (EC 2.3.1.15), encoded by (BD66_RS02040 or BD66_RS02035 or WP_001272796.1) or (BD66_RS07270 and BD66_RS16770).
- 1-tetradec-7-enoyl-sn-glycerol 3-phosphate + cis-tetradec-7-enoyl-[acyl-carrier protein] (n-C14:1) => acyl carrier protein + 1,2-ditetradec-7-enoyl-sn-glycerol 3-phosphate in the cytosol. 1-tetradec-7-enoyl-sn-glycerol 3-phosphate O-acyltransferase (n-C14:1) (EC 2.3.1.51), encoded by WP_000965712.1 or WP_001302735.1 or BD66_RS07460.
- CTP + H+ + 1,2-ditetradec-7-enoyl-sn-glycerol 3-phosphate => CDP-1,2-ditetradec-7-enoylglycerol + Diphosphate in the cytosol. CDP-diacylglycerol synthetase (n-C14:1) (EC 2.7.7.41), encoded by WP_000922446.1 or BD66_RS22030 or BD66_RS15180 or WP_000890958.1.
- CDP-1,2-ditetradec-7-enoylglycerol + H2O => CMP + 2 H+ + 1,2-ditetradec-7-enoyl-sn-glycerol 3-phosphate in the cytosol. CDP-Diacylglycerol pyrophostatase (n-C14:1) (EC 3.6.1.26), encoded by WP_000708998.1 or BD66_RS02645.
- CDP-1,2-ditetradec-7-enoylglycerol + Glycerol 3-phosphate => CMP + H+ + Phosphatidylglycerophosphate (ditetradec-7-enoyl, n-C14:1) in the cytosol. Phosphatidylglycerol synthase (n-C14:1) (EC 2.7.8.5), encoded by BD66_RS15185 or BD66_RS12890 or WP_001160187.1.
- H2O + Phosphatidylglycerophosphate (ditetradec-7-enoyl, n-C14:1) => Phosphatidylglycerol (ditetradec-7-enoyl, n-C14:1) + phosphate in the cytosol. phosphatidylglycerol phosphate phosphatase (n-C14:1) (EC 3.1.3.27), encoded by (WP_000154043.1 or BD66_RS20725) or (BD66_RS15650 or WP_001256538.1).
- CDP-1,2-ditetradec-7-enoylglycerol + L-serine => CMP + H+ + phosphatidylserine (ditetradec-7-enoyl, n-C14:1) in the cytosol. Phosphatidylserine syntase (n-C14:1) (EC 2.7.8.8), encoded by BD66_RS09510.
- H+ + phosphatidylserine (ditetradec-7-enoyl, n-C14:1) => CO2 + phosphatidylethanolamine (ditetradec-7-enoyl, n-C14:1) in the cytosol. Phosphatidylserine decarboxylase (n-C14:1) (EC 4.1.1.65), encoded by BD66_RS01370.
- 1-tetradec-7-enoyl-sn-glycerol 3-phosphate + H2O => Glycerol 3-phosphate + H+ + tetradecenoate (n-C14:1) in the cytosol. Lysophospholipase L1 (2-acylglycerophosphotidate, n-C14:1) (EC 3.1.1.5), encoded by BD66_RS03090 or WP_000487652.1.
- Glycerol 3-phosphate + Palmitoyl-ACP (n-C16:0ACP) => 1-hexadecanoyl-sn-glycerol 3-phosphate + acyl carrier protein in the cytosol. glycerol-3-phosphate acyltransferase (C16:0) (EC 2.3.1.15), encoded by (BD66_RS02040 or BD66_RS02035 or WP_001272796.1) or (BD66_RS16770 and BD66_RS07270).
- 1-hexadecanoyl-sn-glycerol 3-phosphate + Palmitoyl-CoA (n-C16:0CoA) => CoA + 1,2-dihexadecanoyl-sn-glycerol 3-phosphate in the cytosol. palmitoyl-1-acylglycerol-3-phosphate O-acyltransferase (EC 2.3.1.51), encoded by WP_001302735.1 or BD66_RS07460 or WP_000965712.1.
- CTP + H+ + 1,2-dihexadecanoyl-sn-glycerol 3-phosphate => CDP-1,2-dihexadecanoylglycerol + Diphosphate in the cytosol. CDP-diacylglycerol synthetase (n-C16:0) (EC 2.7.7.41), encoded by WP_000890958.1 or WP_000922446.1 or BD66_RS22030 or BD66_RS15180.
- CDP-1,2-dihexadecanoylglycerol + H2O => CMP + 2 H+ + 1,2-dihexadecanoyl-sn-glycerol 3-phosphate in the cytosol. CDP-Diacylglycerol pyrophostatase (n-C16:0) (EC 3.6.1.26), encoded by BD66_RS02645 or WP_000708998.1.
- CDP-1,2-dihexadecanoylglycerol + Glycerol 3-phosphate => CMP + H+ + Phosphatidylglycerophosphate (dihexadecanoyl, n-C16:0) in the cytosol. Phosphatidylglycerol synthase (n-C16:0) (EC 2.7.8.5), encoded by BD66_RS15185 or BD66_RS12890 or WP_001160187.1.
- H2O + Phosphatidylglycerophosphate (dihexadecanoyl, n-C16:0) => Phosphatidylglycerol (dihexadecanoyl, n-C16:0) + phosphate in the cytosol. phosphatidylglycerol phosphate phosphatase (n-C16:0) (EC 3.1.3.27), encoded by (WP_000154043.1 or BD66_RS20725) or (WP_001256538.1 or BD66_RS15650).
- CDP-1,2-dihexadecanoylglycerol + L-serine => CMP + H+ + phosphatidylserine (dihexadecanoyl, n-C16:0) in the cytosol. Phosphatidylserine syntase (n-C16:0) (EC 2.7.8.8), encoded by BD66_RS09510.
- H+ + phosphatidylserine (dihexadecanoyl, n-C16:0) => CO2 + phosphatidylethanolamine (dihexadecanoyl, n-C16:0) in the cytosol. Phosphatidylserine decarboxylase (n-C16:0) (EC 4.1.1.65), encoded by BD66_RS01370.
- 1-hexadecanoyl-sn-glycerol 3-phosphate + Palmitoyl-ACP (n-C16:0ACP) => acyl carrier protein + 1,2-dihexadecanoyl-sn-glycerol 3-phosphate in the cytosol. 1-hexadecanoyl-sn-glycerol 3-phosphate O-acyltransferase (n-C16:0) (EC 2.3.1.51), encoded by BD66_RS07460 or WP_001302735.1 or WP_000965712.1.
- 1-hexadecanoyl-sn-glycerol 3-phosphate + H2O => Glycerol 3-phosphate + H+ + Hexadecanoate (n-C16:0) in the cytosol. Lysophospholipase L1 (2-acylglycerophosphotidate, n-C16:0) (EC 3.1.1.5), encoded by BD66_RS03090 or WP_000487652.1.
- Glycerol 3-phosphate + cis-hexadec-9-enoyl-[acyl-carrier protein] (n-C16:1) => 1-hexadec-9-enoyl-sn-glycerol 3-phosphate + acyl carrier protein in the cytosol. glycerol-3-phosphate acyltransferase (C16:1) (EC 2.3.1.15), encoded by (BD66_RS02040 or WP_001272796.1 or BD66_RS02035) or (BD66_RS07270 and BD66_RS16770).
- 1-hexadec-9-enoyl-sn-glycerol 3-phosphate + cis-hexadec-9-enoyl-[acyl-carrier protein] (n-C16:1) => acyl carrier protein + 1,2-dihexadec-9-enoyl-sn-glycerol 3-phosphate in the cytosol. 1-hexadec-7-enoyl-sn-glycerol 3-phosphate O-acyltransferase (n-C16:1) (EC 2.3.1.51), encoded by BD66_RS07460 or WP_001302735.1 or WP_000965712.1.
- CTP + H+ + 1,2-dihexadec-9-enoyl-sn-glycerol 3-phosphate => CDP-1,2-dihexadec-9-enoylglycerol + Diphosphate in the cytosol. CDP-diacylglycerol synthetase (n-C16:1) (EC 2.7.7.41), encoded by WP_000922446.1 or BD66_RS22030 or BD66_RS15180 or WP_000890958.1.
- CDP-1,2-dihexadec-9-enoylglycerol + H2O => CMP + 2 H+ + 1,2-dihexadec-9-enoyl-sn-glycerol 3-phosphate in the cytosol. CDP-Diacylglycerol pyrophostatase (n-C16:1) (EC 3.6.1.26), encoded by BD66_RS02645 or WP_000708998.1.
- CDP-1,2-dihexadec-9-enoylglycerol + Glycerol 3-phosphate => CMP + H+ + Phosphatidylglycerophosphate (dihexadec-9-enoyl, n-C16:1) in the cytosol. Phosphatidylglycerol synthase (n-C16:1) (EC 2.7.8.5), encoded by WP_001160187.1 or BD66_RS12890 or BD66_RS15185.
- H2O + Phosphatidylglycerophosphate (dihexadec-9-enoyl, n-C16:1) => Phosphatidylglycerol (dihexadec-9-enoyl, n-C16:1) + phosphate in the cytosol. phosphatidylglycerol phosphate phosphatase (n-C16:1) (EC 3.1.3.27), encoded by (WP_000154043.1 or BD66_RS20725) or (BD66_RS15650 or WP_001256538.1).
- CDP-1,2-dihexadec-9-enoylglycerol + L-serine => CMP + H+ + phosphatidylserine (dihexadec-9-enoyl, n-C16:1) in the cytosol. Phosphatidylserine syntase (n-C16:1) (EC 2.7.8.8), encoded by BD66_RS09510.
- H+ + phosphatidylserine (dihexadec-9-enoyl, n-C16:1) => CO2 + phosphatidylethanolamine (dihexadec-9enoyl, n-C16:1) in the cytosol. Phosphatidylserine decarboxylase (n-C16:1) (EC 4.1.1.65), encoded by BD66_RS01370.
- 1-hexadec-9-enoyl-sn-glycerol 3-phosphate + H2O => Glycerol 3-phosphate + H+ + Hexadecenoate (n-C16:1) in the cytosol. Lysophospholipase L1 (2-acylglycerophosphotidate, n-C16:1) (EC 3.1.1.5), encoded by BD66_RS03090 or WP_000487652.1.
- Glycerol 3-phosphate + Octadecanoyl-ACP (n-C18:0ACP) => 1-octadecanoyl-sn-glycerol 3-phosphate + acyl carrier protein in the cytosol. glycerol-3-phosphate acyltransferase (C18:0) (EC 2.3.1.15), encoded by (WP_001272796.1 or BD66_RS02035 or BD66_RS02040) or (BD66_RS16770 and BD66_RS07270).
- 1-octadecanoyl-sn-glycerol 3-phosphate + Stearoyl-CoA (n-C18:0CoA) => CoA + 1,2-dioctadecanoyl-sn-glycerol 3-phosphate in the cytosol. stearoyl-1-acylglycerol-3-phosphate O-acyltransferase (EC 2.3.1.51), encoded by WP_000965712.1 or BD66_RS07460 or WP_001302735.1.
- CTP + H+ + 1,2-dioctadecanoyl-sn-glycerol 3-phosphate => CDP-1,2-dioctadecanoylglycerol + Diphosphate in the cytosol. CDP-diacylglycerol synthetase (n-C18:0) (EC 2.7.7.41), encoded by WP_000890958.1 or BD66_RS15180 or WP_000922446.1 or BD66_RS22030.
- CDP-1,2-dioctadecanoylglycerol + H2O => CMP + 2 H+ + 1,2-dioctadecanoyl-sn-glycerol 3-phosphate in the cytosol. CDP-Diacylglycerol pyrophostatase (n-C18:0) (EC 3.6.1.26), encoded by BD66_RS02645 or WP_000708998.1.
- CDP-1,2-dioctadecanoylglycerol + Glycerol 3-phosphate => CMP + H+ + Phosphatidylglycerophosphate (dioctadecanoyl, n-C18:0) in the cytosol. Phosphatidylglycerol synthase (n-C18:0) (EC 2.7.8.5), encoded by BD66_RS12890 or WP_001160187.1 or BD66_RS15185.
- H2O + Phosphatidylglycerophosphate (dioctadecanoyl, n-C18:0) => Phosphatidylglycerol (dioctadecanoyl, n-C18:0) + phosphate in the cytosol. phosphatidylglycerol phosphate phosphatase (n-C18:0) (EC 3.1.3.27), encoded by (WP_000154043.1 or BD66_RS20725) or (BD66_RS15650 or WP_001256538.1).
- CDP-1,2-dioctadecanoylglycerol + L-serine => CMP + H+ + phosphatidylserine (dioctadecanoyl, n-C18:0) in the cytosol. Phosphatidylserine syntase (n-C18:0) (EC 2.7.8.8), encoded by BD66_RS09510.
- H+ + phosphatidylserine (dioctadecanoyl, n-C18:0) => CO2 + phosphatidylethanolamine (dioctadecanoyl, n-C18:0) in the cytosol. Phosphatidylserine decarboxylase (n-C18:0) (EC 4.1.1.65), encoded by BD66_RS01370.
- 1-octadecanoyl-sn-glycerol 3-phosphate + Octadecanoyl-ACP (n-C18:0ACP) => acyl carrier protein + 1,2-dioctadecanoyl-sn-glycerol 3-phosphate in the cytosol. 1-octadecanoyl-sn-glycerol 3-phosphate O-acyltransferase (n-C18:0) (EC 2.3.1.51), encoded by BD66_RS07460 or WP_001302735.1 or WP_000965712.1.
- 1-octadecanoyl-sn-glycerol 3-phosphate + H2O => Glycerol 3-phosphate + H+ + octadecanoate (n-C18:0) in the cytosol. Lysophospholipase L1 (2-acylglycerophosphotidate, n-C18:0) (EC 3.1.1.5), encoded by BD66_RS03090 or WP_000487652.1.
- Glycerol 3-phosphate + cis-octadec-11-enoyl-[acyl-carrier protein] (n-C18:1) => 1-octadec-11-enoyl-sn-glycerol 3-phosphate + acyl carrier protein in the cytosol. glycerol-3-phosphate acyltransferase (C18:1) (EC 2.3.1.15), encoded by (BD66_RS02040 or BD66_RS02035 or WP_001272796.1) or (BD66_RS16770 and BD66_RS07270).
- 1-octadec-11-enoyl-sn-glycerol 3-phosphate + cis-octadec-11-enoyl-[acyl-carrier protein] (n-C18:1) => acyl carrier protein + 1,2-dioctadec-11-enoyl-sn-glycerol 3-phosphate in the cytosol. 1-octadec-7-enoyl-sn-glycerol 3-phosphate O-acyltransferase (n-C18:1) (EC 2.3.1.51), encoded by WP_000965712.1 or WP_001302735.1 or BD66_RS07460.
- CTP + H+ + 1,2-dioctadec-11-enoyl-sn-glycerol 3-phosphate => CDP-1,2-dioctadec-11-enoylglycerol + Diphosphate in the cytosol. CDP-diacylglycerol synthetase (n-C18:1) (EC 2.7.7.41), encoded by WP_000890958.1 or WP_000922446.1 or BD66_RS15180 or BD66_RS22030.
- CDP-1,2-dioctadec-11-enoylglycerol + H2O => CMP + 2 H+ + 1,2-dioctadec-11-enoyl-sn-glycerol 3-phosphate in the cytosol. CDP-Diacylglycerol pyrophostatase (n-C18:1) (EC 3.6.1.26), encoded by WP_000708998.1 or BD66_RS02645.
- CDP-1,2-dioctadec-11-enoylglycerol + Glycerol 3-phosphate => CMP + H+ + Phosphatidylglycerophosphate (dioctadec-11-enoyl, n-C18:1) in the cytosol. Phosphatidylglycerol synthase (n-C18:1) (EC 2.7.8.5), encoded by BD66_RS15185 or BD66_RS12890 or WP_001160187.1.
- H2O + Phosphatidylglycerophosphate (dioctadec-11-enoyl, n-C18:1) => Phosphatidylglycerol (dioctadec-11-enoyl, n-C18:1) + phosphate in the cytosol. phosphatidylglycerol phosphate phosphatase (n-C18:1) (EC 3.1.3.27), encoded by (WP_000154043.1 or BD66_RS20725) or (WP_001256538.1 or BD66_RS15650).
- CDP-1,2-dioctadec-11-enoylglycerol + L-serine => CMP + H+ + phosphatidylserine (dioctadec-11-enoyl, n-C18:1) in the cytosol. Phosphatidylserine syntase (n-C18:1) (EC 2.7.8.8), encoded by BD66_RS09510.
- H+ + phosphatidylserine (dioctadec-11-enoyl, n-C18:1) => CO2 + phosphatidylethanolamine (dioctadec-11-enoyl, n-C18:1) in the cytosol. Phosphatidylserine decarboxylase (n-C18:1) (EC 4.1.1.65), encoded by BD66_RS01370.
- 1-octadec-11-enoyl-sn-glycerol 3-phosphate + H2O => Glycerol 3-phosphate + H+ + octadecenoate (n-C18:1) in the cytosol. Lysophospholipase L1 (2-acylglycerophosphotidate, n-C18:1) (EC 3.1.1.5), encoded by WP_000487652.1 or BD66_RS03090.
- fa4coa,Anteiso-C15:0 CoA Anteisopentadecanoyl-CoA + Glycerol 3-phosphate + H+ => 1-anteisopentadecanoyl-sn-glycerol 3-phosphate (12-methyl-tetradecanoyl, anteiso-C15) + CoA in the cytosol. anteisopentadecanoyl-glycerol-3-phosphate O-acyltransferase (EC 2.3.1.15), encoded by (BD66_RS02040 or BD66_RS02035 or WP_001272796.1) or (BD66_RS07270 and BD66_RS16770).
- 1-anteisopentadecanoyl-sn-glycerol 3-phosphate (12-methyl-tetradecanoyl, anteiso-C15) + fa4coa,Anteiso-C15:0 CoA Anteisopentadecanoyl-CoA => CoA + H+ + 1,2-dianteisopentadecanoyl-sn-glycerol 3-phosphate (12-methyl-tetradecanoyl, anteiso-C15) in the cytosol. anteisopentadecanoyl-1-acylglycerol-3-phosphate O-acyltransferase (EC 2.3.1.51), encoded by WP_001302735.1 or BD66_RS07460 or WP_000965712.1.
- CTP + H+ + 1,2-dianteisopentadecanoyl-sn-glycerol 3-phosphate (12-methyl-tetradecanoyl, anteiso-C15) => CDP-1,2-dianteisopentadecanoylglycerol (12-methyl-tetradecanoyl, anteiso-C15) + Diphosphate in the cytosol. anteisopentadecanoyl-phosphatidate cytidylyltransferase (EC 2.7.7.41), encoded by BD66_RS22030 or WP_000922446.1 or BD66_RS15180 or WP_000890958.1.
- CDP-1,2-dianteisopentadecanoylglycerol (12-methyl-tetradecanoyl, anteiso-C15) + Glycerol 3-phosphate => CMP + H+ + Phosphatidylglycerophosphate (12-methyl-tetradecanoyl, anteiso-C15) in the cytosol. anteisopentadecanoyl-CDPdiacylglycerolsn-glycerol-3-phosphate 3-phosphatidyltransferase (EC 2.7.8.5), encoded by BD66_RS12890 or WP_001160187.1 or BD66_RS15185.
- H2O + Phosphatidylglycerophosphate (12-methyl-tetradecanoyl, anteiso-C15) => Phosphatidylglycerol (12-methyl-tetradecanoyl, anteiso-C15) + phosphate in the cytosol. anteisopentadecanoyl-Phosphatidylglycerophosphate phosphohydrolase (EC 3.1.3.27), encoded by (WP_000154043.1 or BD66_RS20725) or (WP_001256538.1 or BD66_RS15650).
- CDP-1,2-dianteisopentadecanoylglycerol (12-methyl-tetradecanoyl, anteiso-C15) + L-serine => CMP + H+ + Phosphatidylserine (12-methyl-tetradecanoyl, anteiso-C15) in the cytosol. anteisopentadecanoyl-CDPdiacylglycerol-serine O-phosphatidyltransferase (EC 2.7.8.8), encoded by BD66_RS09510.
- H+ + Phosphatidylserine (12-methyl-tetradecanoyl, anteiso-C15) => CO2 + Phosphatidylethanolamine (12-methyl-tetradecanoyl, anteiso-C15) in the cytosol. anteisopentadecanoyl-phosphatidylserine decarboxylase (EC 4.1.1.65), encoded by BD66_RS01370.
- fa12coa,Anteiso-C17:0 CoA Anteisoheptadecanoyl-CoA + Glycerol 3-phosphate => 1-anteisoheptadecanoyl-sn-glycerol 3-phosphate (14-methyl-hexadecanoyl, anteiso-C17) + CoA in the cytosol. anteisoheptadecanoyl-glycerol-3-phosphate O-acyltransferase (EC 2.3.1.15), encoded by (BD66_RS02040 or BD66_RS02035 or WP_001272796.1) or (BD66_RS16770 and BD66_RS07270).
- 1-anteisoheptadecanoyl-sn-glycerol 3-phosphate (14-methyl-hexadecanoyl, anteiso-C17) + fa12coa,Anteiso-C17:0 CoA Anteisoheptadecanoyl-CoA => CoA + 1,2-dianteisoheptadecanoyl-sn-glycerol 3-phosphate (14-methyl-hexadecanoyl, anteiso-C17) in the cytosol. anteisoheptadecanoyl-1-acylglycerol-3-phosphate O-acyltransferase (EC 2.3.1.51), encoded by WP_000965712.1 or BD66_RS07460 or WP_001302735.1.
- CTP + H+ + 1,2-dianteisoheptadecanoyl-sn-glycerol 3-phosphate (14-methyl-hexadecanoyl, anteiso-C17) => CDP-1,2-dianteisoheptadecanoylglycerol (14-methyl-hexadecanoyl, anteiso-C17) + Diphosphate in the cytosol. anteisoheptadecanoyl-phosphatidate cytidylyltransferase (EC 2.7.7.41), encoded by WP_000890958.1 or BD66_RS22030 or WP_000922446.1 or BD66_RS15180.
- CDP-1,2-dianteisoheptadecanoylglycerol (14-methyl-hexadecanoyl, anteiso-C17) + Glycerol 3-phosphate => CMP + H+ + Phosphatidylglycerophosphate (14-methyl-hexadecanoyl, anteiso-C17) in the cytosol. anteisoheptadecanoyl-CDPdiacylglycerolsn-glycerol-3-phosphate 3-phosphatidyltransferase (EC 2.7.8.5), encoded by BD66_RS15185 or BD66_RS12890 or WP_001160187.1.
- H2O + Phosphatidylglycerophosphate (14-methyl-hexadecanoyl, anteiso-C17) => Phosphatidylglycerol (14-methyl-hexadecanoyl, anteiso-C17) + phosphate in the cytosol. anteisoheptadecanoyl-Phosphatidylglycerophosphate phosphohydrolase (EC 3.1.3.27), encoded by (WP_000154043.1 or BD66_RS20725) or (BD66_RS15650 or WP_001256538.1).